Lactobacillus sp. FMNP02 (Tjmoutinho/Lactobacillus): genome-scale metabolic model of Lactobacillus sp. FMNP02
File 1590063.3.xml in the GitHub repository Tjmoutinho/Lactobacillus.

The model has 1087 reactions, 1144 metabolites and 589 genes. Metabolites by compartment: cytosol 1044, extracellular 100.
The model file names no subsystems; reactions are grouped by the subsystem or pathway that their identifiers have in BiGG, VMH, KEGG or MetaCyc, so a group may be only a fragment of its pathway.

Subsystems (reactions, genes):
- Reactions with no subsystem: 289, 217
- Transport: 106, 102
- Exchange and demand reactions: 101, 0
- Pyrimidine metabolism: 56, 38
- Purine metabolism: 52, 38
- Glycolysis / Gluconeogenesis: 23, 33
- Glycine, serine and threonine metabolism: 21, 22
- Galactose metabolism: 16, 26
- Amino sugar and nucleotide sugar metabolism: 16, 18
- Porphyrin and chlorophyll metabolism: 14, 3
- Pentose phosphate pathway: 14, 16
- Histidine metabolism: 13, 16
- Arginine and proline metabolism: 12, 8
- Fatty acid biosynthesis: 12, 5
- Alanine, aspartate and glutamate metabolism: 11, 10
- Fructose and mannose metabolism: 11, 18
- One carbon pool by folate: 11, 7
- Cysteine and methionine metabolism: 10, 17
- Pantothenate and CoA biosynthesis: 10, 6
- Glycerophospholipid metabolism: 10, 8
- Starch and sucrose metabolism: 9, 13
- Terpenoid backbone biosynthesis: 9, 10
- Pyruvate metabolism: 9, 22
- Nicotinate and nicotinamide metabolism: 9, 7
- Streptomycin biosynthesis: 8, 8
- Lysine biosynthesis: 8, 6
- Propanoate metabolism: 8, 14
- Peptidoglycan biosynthesis: 7, 5
- Pentose and glucuronate interconversions: 7, 9
- Glyoxylate and dicarboxylate metabolism: 7, 6
- Naphthalene degradation: 7, 2
- Ubiquinone and other terpenoid-quinone biosynthesis: 7, 5
- Primary bile acid biosynthesis: 6, 2
- Vitamin B6 metabolism: 6, 4
- Fatty acid elongation: 6, 1
- Inositol phosphate metabolism: 6, 7
- Anthocyanin biosynthesis: 6, 1
- Glutathione metabolism: 5, 6
- Thiamine metabolism: 5, 4
- Sphingolipid metabolism: 4, 3
- Methane metabolism: 4, 8
- Atrazine degradation: 4, 2
- Retinol metabolism: 4, 2
- Valine, leucine and isoleucine degradation: 4, 2
- Folate biosynthesis: 4, 2
- Tryptophan metabolism: 4, 3
- Phenylalanine metabolism: 3, 6
- Citrate cycle (TCA cycle): 3, 2
- Glycerolipid metabolism: 3, 4
- Taurine and hypotaurine metabolism: 3, 4
- Geraniol degradation: 3, 1
- Riboflavin metabolism: 3, 2
- Carbon fixation in photosynthetic organisms: 3, 5
- Chloroalkane and chloroalkene degradation: 3, 2
- Drug metabolism - cytochrome P450: 3, 1
- Butanoate metabolism: 3, 3
- Drug metabolism - other enzymes: 3, 3
- D-Glutamine and D-glutamate metabolism: 3, 3
- Limonene and pinene degradation: 2, 1
- glycerol-3-phosphate to cytochrome bo oxidase electron transfer: 2, 1
- beta-Alanine metabolism: 2, 2
- Ascorbate and aldarate metabolism: 2, 2
- Fatty Acid Degradation: 2, 2
- Steroid biosynthesis: 2, 1
- Cyanoamino acid metabolism: 2, 2
- Phenylalanine, tyrosine and tryptophan biosynthesis: 2, 4
- Arachidonic acid metabolism: 2, 1
- Ether lipid metabolism: 2, 1
- Polycyclic aromatic hydrocarbon degradation: 2, 1
- Lysine degradation: 2, 1
- D-Alanine metabolism: 2, 2
- Carotenoid biosynthesis: 2, 2
- Glycosphingolipid biosynthesis - ganglio series: 2, 2
- Benzoate degradation: 2, 2
- long-chain fatty acid activation: 2, 1
- C5-Branched dibasic acid metabolism: 2, 2
- Tyrosine metabolism: 2, 3
- glycine betaine biosynthesis IV (from glycine): 2, 0
- superpathway of chorismate metabolism: 2, 0
- S-adenosyl-L-methionine cycle I: 1, 1
- superpathway of purines degradation in plants: 1, 1
- superpathway of (Kdo)2-lipid A biosynthesis: 1, 1
- (aminomethyl)phosphonate degradation: 1, 1
- Phosphonate and phosphinate metabolism: 1, 1
- pyruvate fermentation to opines: 1, 1
- fructan biosynthesis: 1, 1
- glycerol degradation I: 1, 2
- citrate lyase activation: 1, 1
- Clavulanic acid biosynthesis: 1, 1
- Aminobenzoate degradation: 1, 1
- Synthesis and degradation of ketone bodies: 1, 1
- Lipoic acid metabolism: 1, 2
- succinoglycan biosynthesis: 1, 1
- Selenocompound metabolism: 1, 2
- Flavone and flavonol biosynthesis: 1, 1
- rubber biosynthesis: 1, 1
- Nitrogen metabolism: 1, 1
- sophoraflavanone G biosynthesis: 1, 1
- glycerol degradation V: 1, 3
- heterolactic fermentation: 1, 2
- ATP biosynthesis: 1, 5
- Lipopolysaccharide biosynthesis: 1, 1
- superpathway of methylglyoxal degradation: 1, 3
- lactose degradation II: 1, 1
- ophiobolin F biosynthesis: 1, 3
- Metabolism of xenobiotics by cytochrome P450: 1, 1
- L-lysine biosynthesis V: 1, 1
- superpathway of cytosolic glycolysis (plants), pyruvate dehydrogenase and TCA cycle: 1, 1
- Styrene degradation: 1, 1
- sedoheptulose bisphosphate bypass: 1, 2
- pentose phosphate pathway (oxidative branch) I: 1, 1
- 2'-deoxymugineic acid phytosiderophore biosynthesis: 1, 1
- superpathway of pentose and pentitol degradation: 1, 1
- L-isoleucine degradation I: 1, 0
- poly(ribitol phosphate) wall teichoic acid biosynthesis I (B. subtilis): 1, 0
- enterobacterial common antigen biosynthesis: 1, 0
- L-leucine degradation I: 1, 0

Biomass reaction GramPositiveBiomass auto biomass: 41.2914 ATP + 0.00793966 NAD + 0.00793966 NADP + 0.00793966 CoA + 0.00793966 FAD + 0.00793966 Pyridoxal phosphate + 0.00793966 S-Adenosyl-L-methionine + 0.261005 L-Glutamate + 0.00793966 Heme + 0.00793966 Mn2+ + 0.409331 Glycine + 0.00793966 Zn2+ + 0.267561 L-Alanine + 0.0424026 GTP + 0.323695 L-Lysine + 0.148326 L-Aspartate + 0.00793966 GSH + 0.00793966 Sulfate + 0.193398 L-Arginine + 0.0261242 CTP + 0.261005 L-Glutamine + 0.216753 L-Serine + 0.00793966 TPP + 0.00793966 Cu2+ + 0.113498 L-Methionine + 0.0282247 UTP + 0.00793966 Ca2+ + 0.0544956 L-Tryptophan + 0.176189 L-Phenylalanine + 41.257 H+ + 0.11104 L-Tyrosine + 0.056954 L-Cysteine + 0.00793966 Tetrahydrofolate + 0.00793966 Cl- + 0.34746 L-Leucine + 0.0140148 dATP + 0.00793966 Putrescine + 0.0819482 L-Histidine + 0.161028 L-Proline + 0.148326 L-Asparagine + 0.00793966 Co2+ + 0.307716 L-Valine + 0.186842 L-Threonine + 0.00793966 Calomide + 0.00793966 10-Formyltetrahydrofolate + 0.00793966 K+ + 0.00793966 Riboflavin + 0.0128592 dGTP + 0.00793966 Mg + 0.00793966 Spermidine + 0.270429 L-Isoleucine + 0.00793966 5-Methyltetrahydrofolate + 0.0128592 dCTP + 0.0140148 TTP + 0.00793966 Siroheme + 0.00180606 Bactoprenyl diphosphate + 0.00793966 Fe2+ + 0.00793966 fe3 + 0.00180606 tcam + 0.00793966 ACP + 0.00793966 2-Demethylmenaquinone 8 + 0.00793966 Menaquinone 8 + 0.00858713 phosphatidylethanolamine dioctadecanoyl + 0.00858713 Phosphatidylglycerol dioctadecanoyl + 0.00793966 Ubiquinone-8 + 0.00180606 Peptidoglycan polymer (n subunits) + 0.00180606 glycerol teichoic acid (n=45), linked, unsubstituted + 0.00180606 glycerol teichoic acid (n=45), linked, D-ala substituted + 0.00180606 glycerol teichoic acid (n=45), linked, glucose substituted + 0.00858713 Diisoheptadecanoylphosphatidylethanolamine + 0.00858713 Dianteisoheptadecanoylphosphatidylethanolamine + 0.00858713 Diisoheptadecanoylphosphatidylglycerol + 0.00858713 Dianteisoheptadecanoylphosphatidylglycerol + 0.00180606 Stearoyllipoteichoic acid (n=24), linked, unsubstituted + 0.00180606 Isoheptadecanoyllipoteichoic acid (n=24), linked, unsubstituted + 0.00180606 Anteisoheptadecanoyllipoteichoic acid (n=24), linked, unsubstituted + 0.00180606 Stearoyllipoteichoic acid (n=24), linked, glucose substituted + 0.00180606 Isoheptadecanoyllipoteichoic acid (n=24), linked, glucose substituted + 0.00180606 Anteisoheptadecanoyllipoteichoic acid (n=24), linked, glucose substituted + 0.00180606 Stearoyllipoteichoic acid (n=24), linked, N-acetyl-D-glucosamine + 0.00180606 Isoheptadecanoyllipoteichoic acid (n=24), linked, N-acetyl-D-glucosamine + 0.00180606 Anteisoheptadecanoyllipoteichoic acid (n=24), linked, N-acetyl-D-glucosamine + 0.00180606 Stearoyllipoteichoic acid (n=24), linked, D-alanine substituted + 0.00180606 Isoheptadecanoyllipoteichoic acid (n=24), linked, D-alanine substituted + 0.00180606 Anteisoheptadecanoyllipoteichoic acid (n=24), linked, D-alanine substituted + 0.00858713 Stearoylcardiolipin (B. subtilis) + 0.00858713 Isoheptadecanoylcardiolipin (B. subtilis) + 0.00858713 Anteisoheptadecanoylcardiolipin (B. subtilis) + Protein biosynthesis + DNA replication + RNA transcription => 45.354 H2O + 41.257 ADP + 41.2491 Phosphate + 0.184894 PPi + 0.00793966 Dimethylbenzimidazole + 0.00793966 Cobinamide + Biomass + 0.00793966 apo-ACP + 0.00722423 Peptidoglycan polymer (n-1 subunits)